# Biosynthesis of cofactors - Sediminicurvatus halobius (part 1 of 2)
KEGG pathway shai01240
Organism: Sediminicurvatus halobius (Prokaryotes > Bacteria > other Gammaproteobacteria > Sediminicurvatus)
Genes are placed on KEGG's reference pathway by orthology. The organism may not use every step.
Class: Pathway map

[Heme biosynthesis, plants and bacteria, glutamate => heme (module M00121, complete in this genome)]
1) L-Glutamate => L-Glutamyl-tRNA(Glu). tRNA(Glu) + L-Glutamate + ATP <=> L-Glutamyl-tRNA(Glu) + Diphosphate + AMP (R05578, EC 6.1.1.17, 6.1.1.24). Catalysed by glutamyl-tRNA synthetase: gltX (LMH63_08960); nondiscriminating glutamyl-tRNA synthetase: gltX (LMH63_05310).
2) L-Glutamyl-tRNA(Glu) => (S)-4-Amino-5-oxopentanoate. L-Glutamyl-tRNA(Glu) + NADPH + H+ <=> (S)-4-Amino-5-oxopentanoate + tRNA(Glu) + NADP+ (R04109, EC 1.2.1.70). Catalysed by glutamyl-tRNA reductase: hemA (LMH63_04010).
3) (S)-4-Amino-5-oxopentanoate => 5-Aminolevulinate. 5-Aminolevulinate <=> (S)-4-Amino-5-oxopentanoate (R02272, EC 5.4.3.8). Catalysed by glutamate-1-semialdehyde 2,1-aminomutase: hemL (LMH63_02840).
4) 5-Aminolevulinate => Porphobilinogen. 2 5-Aminolevulinate <=> Porphobilinogen + 2 H2O (R00036, EC 4.2.1.24). Catalysed by porphobilinogen synthase: hemB (LMH63_01370).
5) Porphobilinogen => Hydroxymethylbilane. 4 Porphobilinogen + H2O <=> Hydroxymethylbilane + 4 Ammonia (R00084, EC 2.5.1.61). Catalysed by hydroxymethylbilane synthase: hemC (LMH63_00085).
6) Hydroxymethylbilane => Uroporphyrinogen III. Hydroxymethylbilane <=> Uroporphyrinogen III + H2O (R03165, EC 4.2.1.75). Catalysed by uroporphyrinogen-III synthase: LMH63_00080, LMH63_11520.
7) Uroporphyrinogen III => Coproporphyrinogen III. Uroporphyrinogen III <=> Coproporphyrinogen III + 4 CO2 (R03197, EC 4.1.1.37). Catalysed by uroporphyrinogen decarboxylase: hemE (LMH63_01380).
8) Coproporphyrinogen III => Protoporphyrinogen IX. Coproporphyrinogen III + Oxygen <=> Protoporphyrinogen IX + 2 CO2 + 2 H2O (R03220, EC 1.3.3.3). Catalysed by coproporphyrinogen III oxidase: hemF (LMH63_00290). Alternatively: Coproporphyrinogen III + 2 S-Adenosyl-L-methionine <=> Protoporphyrinogen IX + 2 CO2 + 2 L-Methionine + 2 5'-Deoxyadenosine (R06895, EC 1.3.98.3). Catalysed by oxygen-independent coproporphyrinogen III oxidase: hemN (LMH63_14325).
9) Protoporphyrinogen IX => Protoporphyrin. Protoporphyrinogen IX + 3 Acceptor <=> Protoporphyrin + 3 Reduced acceptor (R12605, EC 1.3.99.-). Catalysed by protoporphyrinogen IX oxidase: hemJ (LMH63_15945).
10) Protoporphyrin => Heme. Protoporphyrin + Fe2+ <=> Heme + 2 H+ (R00310, EC 4.98.1.1). Catalysed by protoporphyrin/coproporphyrin ferrochelatase: hemH (LMH63_01160).

[Cobalamin biosynthesis, cobyrinate a,c-diamide => cobalamin (module M00122, complete in this genome)]
1) Cob(II)yrinate a,c diamide => Adenosyl cobyrinate a,c diamide. 2 ATP + 2 Cob(II)yrinate a,c diamide + [Reduced NADPH---hemoprotein reductase] <=> 2 Triphosphate + 2 Adenosyl cobyrinate a,c diamide + [Oxidized NADPH---hemoprotein reductase] (R12184, EC 2.5.1.17). Catalysed by cob(I)alamin adenosyltransferase: LMH63_14370; cob(I)alamin adenosyltransferase: cobO (LMH63_16910).
2) Adenosyl cobyrinate a,c diamide => Adenosyl cobyrinate hexaamide. Adenosyl cobyrinate a,c diamide + 4 L-Glutamine + 4 ATP + 4 H2O <=> Adenosyl cobyrinate hexaamide + 4 L-Glutamate + 4 Orthophosphate + 4 ADP (R05225, EC 6.3.5.10). Catalysed by adenosylcobyric acid synthase: LMH63_16890.
3) Adenosyl cobyrinate hexaamide => Adenosyl cobinamide. ATP + Adenosyl cobyrinate hexaamide + (R)-1-Aminopropan-2-ol <=> ADP + Orthophosphate + Adenosyl cobinamide (R07302, EC 6.3.1.10). Catalysed by cobalamin biosynthesis protein CobC: cobD (LMH63_16900); adenosylcobinamide-phosphate synthase: cbiB (LMH63_16905).
4) Adenosyl cobinamide => Adenosyl cobinamide phosphate. Adenosyl cobinamide + ATP <=> Adenosyl cobinamide phosphate + ADP (R05221, EC 2.7.1.156). Catalysed by adenosylcobinamide kinase / adenosylcobinamide-phosphate guanylyltransferase: cobU (LMH63_16820). Alternatively: Adenosyl cobinamide + GTP <=> Adenosyl cobinamide phosphate + GDP (R06558, EC 2.7.1.156). Catalysed by adenosylcobinamide kinase / adenosylcobinamide-phosphate guanylyltransferase: cobU.
  Alternative to steps 3-4: Adenosyl cobyrinate hexaamide => Adenosyl cobinamide phosphate. Adenosyl cobyrinate hexaamide + D-1-Aminopropan-2-ol O-phosphate + ATP <=> Adenosyl cobinamide phosphate + ADP + Orthophosphate (R06529, EC 6.3.1.10). Catalysed by cobalamin biosynthesis protein CobC: cobD; adenosylcobinamide-phosphate synthase: cbiB.
5) Adenosyl cobinamide phosphate => Adenosine-GDP-cobinamide. Adenosyl cobinamide phosphate + GTP <=> Adenosine-GDP-cobinamide + Diphosphate (R05222, EC 2.7.7.62). Catalysed by adenosylcobinamide kinase / adenosylcobinamide-phosphate guanylyltransferase: cobU.
6) New starting compound: Dimethylbenzimidazole => N1-(5-Phospho-alpha-D-ribosyl)-5,6-dimethylbenzimidazole. Nicotinate D-ribonucleotide + Dimethylbenzimidazole <=> Nicotinate + N1-(5-Phospho-alpha-D-ribosyl)-5,6-dimethylbenzimidazole + H+ (R04148, EC 2.4.2.21). Catalysed by nicotinate-nucleotide--dimethylbenzimidazole phosphoribosyltransferase: cobT (LMH63_16825).
7) N1-(5-Phospho-alpha-D-ribosyl)-5,6-dimethylbenzimidazole => alpha-Ribazole. N1-(5-Phospho-alpha-D-ribosyl)-5,6-dimethylbenzimidazole + H2O <=> alpha-Ribazole + Orthophosphate (R04594, EC 3.1.3.73). Catalysed by alpha-ribazole phosphatase: LMH63_16830.
8) Adenosine-GDP-cobinamide + alpha-Ribazole => Cobamide coenzyme. Cobamide coenzyme + GMP <=> Adenosine-GDP-cobinamide + alpha-Ribazole (R05223, EC 2.7.8.26). Catalysed by adenosylcobinamide-GDP ribazoletransferase: LMH63_16835.

[Riboflavin biosynthesis, plants and bacteria, GTP => riboflavin/FMN/FAD (module M00125, complete in this genome)]
1) GTP => 2,5-Diamino-6-(5-phospho-D-ribosylamino)pyrimidin-4(3H)-one. GTP + 4 H2O <=> Formate + 2,5-Diamino-6-(5-phospho-D-ribosylamino)pyrimidin-4(3H)-one + 2 Orthophosphate (R00425, EC 3.5.4.25). Catalysed by GTP cyclohydrolase II: LMH63_06950; 3,4-dihydroxy 2-butanone 4-phosphate synthase / GTP cyclohydrolase II: ribB (LMH63_14620).
2) 2,5-Diamino-6-(5-phospho-D-ribosylamino)pyrimidin-4(3H)-one => 5-Amino-6-(5'-phosphoribosylamino)uracil. 2,5-Diamino-6-(5-phospho-D-ribosylamino)pyrimidin-4(3H)-one + H2O <=> 5-Amino-6-(5'-phosphoribosylamino)uracil + Ammonia (R03459, EC 3.5.4.26). Catalysed by diaminohydroxyphosphoribosylaminopyrimidine deaminase / 5-amino-6-(5-phosphoribosylamino)uracil reductase: ribD (LMH63_14630).
3) 5-Amino-6-(5'-phosphoribosylamino)uracil => 5-Amino-6-(5'-phospho-D-ribitylamino)uracil. 5-Amino-6-(5'-phospho-D-ribitylamino)uracil + NADP+ <=> 5-Amino-6-(5'-phosphoribosylamino)uracil + NADPH + H+ (R03458, EC 1.1.1.193). Catalysed by diaminohydroxyphosphoribosylaminopyrimidine deaminase / 5-amino-6-(5-phosphoribosylamino)uracil reductase: ribD.
4) 5-Amino-6-(5'-phospho-D-ribitylamino)uracil => 5-Amino-6-(1-D-ribitylamino)uracil. 5-Amino-6-(5'-phospho-D-ribitylamino)uracil + H2O <=> 5-Amino-6-(1-D-ribitylamino)uracil + Orthophosphate (R07280, EC 3.1.3.104). Catalysed by FMN hydrolase / 5-amino-6-(5-phospho-D-ribitylamino)uracil phosphatase: LMH63_05425.
5) New starting compound: D-Ribulose 5-phosphate => L-3,4-Dihydroxybutan-2-one 4-phosphate. D-Ribulose 5-phosphate <=> L-3,4-Dihydroxybutan-2-one 4-phosphate + Formate (R07281, EC 4.1.99.12). Catalysed by 3,4-dihydroxy 2-butanone 4-phosphate synthase / GTP cyclohydrolase II: ribB.
6) 5-Amino-6-(1-D-ribitylamino)uracil + L-3,4-Dihydroxybutan-2-one 4-phosphate => 6,7-Dimethyl-8-(D-ribityl)lumazine. 5-Amino-6-(1-D-ribitylamino)uracil + L-3,4-Dihydroxybutan-2-one 4-phosphate <=> 6,7-Dimethyl-8-(D-ribityl)lumazine + 2 H2O + Orthophosphate (R04457, EC 2.5.1.78). Catalysed by 6,7-dimethyl-8-ribityllumazine synthase: ribE (LMH63_14615).
7) 6,7-Dimethyl-8-(D-ribityl)lumazine => Riboflavin. 2 6,7-Dimethyl-8-(D-ribityl)lumazine <=> Riboflavin + 5-Amino-6-(1-D-ribitylamino)uracil (R00066, EC 2.5.1.9). Catalysed by riboflavin synthase: LMH63_14625.
8) Riboflavin => FMN. ATP + Riboflavin <=> ADP + FMN (R00549, EC 2.7.1.26). Catalysed by riboflavin kinase / FMN adenylyltransferase: LMH63_04445.
9) FMN => FAD. ATP + FMN <=> Diphosphate + FAD (R00161, EC 2.7.7.2). Catalysed by riboflavin kinase / FMN adenylyltransferase: LMH63_04445.

[Ubiquinone biosynthesis, O2-independent, prokaryotes, chorismate (+ polyprenyl-PP) => ubiquinol (module M00989, complete in this genome)]
1) Chorismate <=> 4-Hydroxybenzoate. 4-Hydroxybenzoate + Pyruvate <=> Chorismate (R01302, EC 4.1.3.40). Catalysed by chorismate lyase: LMH63_01530.
2) 4-Hydroxybenzoate + all-trans-Polyprenyl diphosphate => 4-Hydroxy-3-polyprenylbenzoate. all-trans-Polyprenyl diphosphate + 4-Hydroxybenzoate <=> 4-Hydroxy-3-polyprenylbenzoate + Diphosphate (R05000, EC 2.5.1.39). Catalysed by 4-hydroxybenzoate polyprenyltransferase: ubiA (LMH63_01535).
3) 4-Hydroxy-3-polyprenylbenzoate => 2-Polyprenylphenol. 2-Polyprenylphenol + CO2 <=> 4-Hydroxy-3-polyprenylbenzoate (R04985, EC 4.1.1.98). Catalysed by 4-hydroxy-3-polyprenylbenzoate decarboxylase: ubiD (LMH63_01260); flavin prenyltransferase: LMH63_02850.
4) 2-Polyprenylphenol => 2-Polyprenyl-6-hydroxyphenol. 2-Polyprenylphenol + Prephenate + Acceptor <=> 2-Polyprenyl-6-hydroxyphenol + Phenylpyruvate + CO2 + Reduced acceptor (R13439, EC 1.97.1.15). Catalysed by 2-(all-trans-polyprenyl)phenol 6-hydroxylase (prephenate) UbiU: LMH63_08770; 2-(all-trans-polyprenyl)phenol 6-hydroxylase (prephenate) UbiV: LMH63_08765.
5) 2-Polyprenyl-6-hydroxyphenol => 2-Polyprenyl-6-methoxyphenol. 2-Polyprenyl-6-hydroxyphenol + S-Adenosyl-L-methionine <=> 2-Polyprenyl-6-methoxyphenol + S-Adenosyl-L-homocysteine (R08769, EC 2.1.1.222). Catalysed by 2-polyprenyl-6-hydroxyphenyl methylase / 3-demethylubiquinone-9 3-methyltransferase: ubiG (LMH63_06720), ubiG (LMH63_08380).
6) 2-Polyprenyl-6-methoxyphenol => 2-Methoxy-6-all-trans-polyprenyl-1,4-benzoquinol. 2-Polyprenyl-6-methoxyphenol + Prephenate + Acceptor <=> 2-Methoxy-6-all-trans-polyprenyl-1,4-benzoquinol + Phenylpyruvate + CO2 + Reduced acceptor (R13440, EC 1.97.1.15). Catalysed by 2-(all-trans-polyprenyl)phenol 6-hydroxylase (prephenate) UbiU: LMH63_08770; 2-(all-trans-polyprenyl)phenol 6-hydroxylase (prephenate) UbiV: LMH63_08765.
7) 2-Methoxy-6-all-trans-polyprenyl-1,4-benzoquinol => 5-Methoxy-2-methyl-3-(all-trans-polyprenyl)benzene-1,4-diol. S-Adenosyl-L-methionine + 2-Methoxy-6-all-trans-polyprenyl-1,4-benzoquinol <=> S-Adenosyl-L-homocysteine + 5-Methoxy-2-methyl-3-(all-trans-polyprenyl)benzene-1,4-diol (R09737, EC 2.1.1.201). Catalysed by demethylmenaquinone methyltransferase / 2-methoxy-6-polyprenyl-1,4-benzoquinol methylase: ubiE (LMH63_00185).
8) 5-Methoxy-2-methyl-3-(all-trans-polyprenyl)benzene-1,4-diol => 3-Demethylubiquinol. 5-Methoxy-2-methyl-3-(all-trans-polyprenyl)benzene-1,4-diol + Prephenate + Acceptor <=> 3-Demethylubiquinol + Phenylpyruvate + CO2 + Reduced acceptor (R13441, EC 1.97.1.15). Catalysed by 2-(all-trans-polyprenyl)phenol 6-hydroxylase (prephenate) UbiU: LMH63_08770; 2-(all-trans-polyprenyl)phenol 6-hydroxylase (prephenate) UbiV: LMH63_08765.
9) 3-Demethylubiquinol => Ubiquinol. S-Adenosyl-L-methionine + 3-Demethylubiquinol <=> S-Adenosyl-L-homocysteine + Ubiquinol (R12657, EC 2.1.1.64). Catalysed by 2-polyprenyl-6-hydroxyphenyl methylase / 3-demethylubiquinone-9 3-methyltransferase: ubiG.

[Tetrahydrofolate biosynthesis, GTP => THF (module M00126, complete in this genome)]
1) GTP => Formamidopyrimidine nucleoside triphosphate. GTP + H2O <=> Formamidopyrimidine nucleoside triphosphate (R00428, EC 3.5.4.16). Catalysed by GTP cyclohydrolase IA: folE (LMH63_16040).
2) Formamidopyrimidine nucleoside triphosphate => 2,5-Diaminopyrimidine nucleoside triphosphate. Formamidopyrimidine nucleoside triphosphate + H2O <=> 2,5-Diaminopyrimidine nucleoside triphosphate + Formate (R05046, EC 3.5.4.16). Catalysed by GTP cyclohydrolase IA: folE.
3) 2,5-Diaminopyrimidine nucleoside triphosphate <=> 2,5-Diamino-6-(5'-triphosphoryl-3',4'-trihydroxy-2'-oxopentyl)-amino-4-oxopyrimidine (R05048, EC 3.5.4.16). Catalysed by GTP cyclohydrolase IA: folE.
4) 2,5-Diamino-6-(5'-triphosphoryl-3',4'-trihydroxy-2'-oxopentyl)-amino-4-oxopyrimidine => 7,8-Dihydroneopterin 3'-triphosphate. 7,8-Dihydroneopterin 3'-triphosphate + H2O <=> 2,5-Diamino-6-(5'-triphosphoryl-3',4'-trihydroxy-2'-oxopentyl)-amino-4-oxopyrimidine (R04639, EC 3.5.4.16). Catalysed by GTP cyclohydrolase IA: folE.
5) 7,8-Dihydroneopterin 3'-triphosphate => Dihydroneopterin phosphate. Reaction R04638. No gene is listed for this step.
6) Dihydroneopterin phosphate => 7,8-Dihydroneopterin. Reaction R04621. No gene is listed for this step.
  Alternative to steps 5-6: 7,8-Dihydroneopterin 3'-triphosphate => 7,8-Dihydroneopterin. 7,8-Dihydroneopterin 3'-triphosphate + 3 H2O <=> 7,8-Dihydroneopterin + 3 Orthophosphate (R04620, EC 3.1.3.1). Catalysed by alkaline phosphatase D: LMH63_14455.
7) 7,8-Dihydroneopterin => 6-(Hydroxymethyl)-7,8-dihydropterin. 7,8-Dihydroneopterin <=> Glycolaldehyde + 6-(Hydroxymethyl)-7,8-dihydropterin (R03504, EC 4.1.2.25). Catalysed by 7,8-dihydroneopterin aldolase/epimerase/oxygenase: folB (LMH63_00845).
8) 6-(Hydroxymethyl)-7,8-dihydropterin => 6-Hydroxymethyl-7,8-dihydropterin diphosphate. ATP + 6-(Hydroxymethyl)-7,8-dihydropterin <=> AMP + 6-Hydroxymethyl-7,8-dihydropterin diphosphate (R03503, EC 2.7.6.3). Catalysed by 2-amino-4-hydroxy-6-hydroxymethyldihydropteridine diphosphokinase: folK (LMH63_00850), folK (LMH63_13930).
9) From the product of step 7: 6-(Hydroxymethyl)-7,8-dihydropterin => Dihydropteroate. 6-(Hydroxymethyl)-7,8-dihydropterin + 4-Aminobenzoate <=> Dihydropteroate + H2O (R03066, EC 2.5.1.15). Catalysed by dihydropteroate synthase: folP (LMH63_12980).
10) From the product of step 8: 6-Hydroxymethyl-7,8-dihydropterin diphosphate => Dihydropteroate. 6-Hydroxymethyl-7,8-dihydropterin diphosphate + 4-Aminobenzoate <=> Diphosphate + Dihydropteroate (R03067, EC 2.5.1.15). Catalysed by dihydropteroate synthase: folP.
11) Dihydropteroate => Dihydrofolate. ATP + Dihydropteroate + L-Glutamate <=> ADP + Orthophosphate + Dihydrofolate (R02237, EC 6.3.2.12, 6.3.2.17). Catalysed by dihydrofolate synthase / folylpolyglutamate synthase: LMH63_04925.
12) Dihydrofolate <=> Tetrahydrofolate. Tetrahydrofolate + NAD+ <=> Dihydrofolate + NADH + H+ (R00936, EC 1.5.1.3). Catalysed by dihydrofolate reductase: LMH63_16410. Alternatively: Tetrahydrofolate + NADP+ <=> Dihydrofolate + NADPH + H+ (R00939, EC 1.5.1.3). Catalysed by dihydrofolate reductase: LMH63_16410.

[Pyrimidine ribonucleotide biosynthesis, UMP => UDP/UTP,CDP/CTP (module M00052, complete in this genome)]
1) UMP <=> UDP. ATP + UMP <=> ADP + UDP (R00158, EC 2.7.4.22). Catalysed by uridylate kinase: pyrH (LMH63_10095).
2) UDP <=> UTP. ATP + UDP <=> ADP + UTP (R00156, EC 2.7.4.6). Catalysed by nucleoside-diphosphate kinase: ndk (LMH63_13095).
3) UTP => CTP. ATP + UTP + Ammonia <=> ADP + Orthophosphate + CTP (R00571, EC 6.3.4.2). Catalysed by CTP synthase: LMH63_10190. Alternatively: ATP + UTP + L-Glutamine + H2O <=> ADP + Orthophosphate + CTP + L-Glutamate (R00573, EC 6.3.4.2). Catalysed by CTP synthase: LMH63_10190.
4) CTP <=> CDP. ATP + CDP <=> ADP + CTP (R00570, EC 2.7.4.6). Catalysed by nucleoside-diphosphate kinase: ndk.

[NAD biosynthesis, aspartate => quinolinate => NAD (module M00115, complete in this genome)]
1) L-Aspartate => Iminoaspartate. L-Aspartate + Oxygen <=> Iminoaspartate + Hydrogen peroxide (R00481, EC 1.4.3.16). Catalysed by L-aspartate oxidase: LMH63_17290.
2) Iminoaspartate => Quinolinate. Quinolinate + 2 H2O + Orthophosphate <=> Iminoaspartate + Glycerone phosphate (R04292, EC 2.5.1.72). Catalysed by quinolinate synthase: nadA (LMH63_03710).
3) Quinolinate => Nicotinate D-ribonucleotide. Nicotinate D-ribonucleotide + Diphosphate + CO2 <=> Quinolinate + 5-Phospho-alpha-D-ribose 1-diphosphate (R03348, EC 2.4.2.19). Catalysed by nicotinate-nucleotide pyrophosphorylase (carboxylating): nadC (LMH63_04535).
4) Nicotinate D-ribonucleotide => Deamino-NAD+. ATP + Nicotinate D-ribonucleotide <=> Diphosphate + Deamino-NAD+ (R03005, EC 2.7.7.18). Catalysed by nicotinate-nucleotide adenylyltransferase: nadD (LMH63_03805).
5) Deamino-NAD+ => NAD+. ATP + Deamino-NAD+ + L-Glutamine + H2O <=> AMP + Diphosphate + NAD+ + L-Glutamate (R00257, EC 6.3.5.1). Catalysed by NAD+ synthase (glutamine-hydrolysing): LMH63_02125.

[Coenzyme A biosynthesis, pantothenate => CoA (module M00120, complete in this genome)]
1) Pantothenate => D-4'-Phosphopantothenate. ATP + Pantothenate <=> ADP + D-4'-Phosphopantothenate (R03018, EC 2.7.1.33). Catalysed by type III pantothenate kinase: LMH63_15800.
2) D-4'-Phosphopantothenate => (R)-4'-Phosphopantothenoyl-L-cysteine. CTP + D-4'-Phosphopantothenate + L-Cysteine <=> CMP + Diphosphate + (R)-4'-Phosphopantothenoyl-L-cysteine (R04231, EC 6.3.2.5). Catalysed by phosphopantothenoylcysteine decarboxylase / phosphopantothenate---cysteine ligase: coaBC (LMH63_16715).
3) (R)-4'-Phosphopantothenoyl-L-cysteine => Pantetheine 4'-phosphate. (R)-4'-Phosphopantothenoyl-L-cysteine <=> Pantetheine 4'-phosphate + CO2 (R03269, EC 4.1.1.36). Catalysed by phosphopantothenoylcysteine decarboxylase / phosphopantothenate---cysteine ligase: coaBC.
4) Pantetheine 4'-phosphate => Dephospho-CoA. ATP + Pantetheine 4'-phosphate <=> Diphosphate + Dephospho-CoA (R03035, EC 2.7.7.3). Catalysed by pantetheine-phosphate adenylyltransferase: coaD (LMH63_16670).
5) Dephospho-CoA => CoA. ATP + Dephospho-CoA <=> ADP + CoA (R00130, EC 2.7.1.24). Catalysed by dephospho-CoA kinase: coaE (LMH63_04375).

[Molybdenum cofactor biosynthesis, GTP => molybdenum cofactor (module M00880, complete in this genome)]
1) GTP => (8S)-3',8-Cyclo-7,8-dihydroguanosine 5'-triphosphate. GTP + S-Adenosyl-L-methionine + Reduced acceptor <=> (8S)-3',8-Cyclo-7,8-dihydroguanosine 5'-triphosphate + 5'-Deoxyadenosine + L-Methionine + Acceptor (R09394, EC 4.1.99.22). Catalysed by GTP 3',8-cyclase: moaA (LMH63_00310).
2) (8S)-3',8-Cyclo-7,8-dihydroguanosine 5'-triphosphate => Precursor Z. (8S)-3',8-Cyclo-7,8-dihydroguanosine 5'-triphosphate + H2O <=> Precursor Z + Diphosphate (R11372, EC 4.6.1.17). Catalysed by cyclic pyranopterin monophosphate synthase: moaC (LMH63_12250).
3) Precursor Z => Molybdopterin. Precursor Z + 2 Thiocarboxy-[sulfur-carrier protein] <=> Molybdopterin + 2 Sulfur-carrier protein (R09395, EC 2.8.1.12). Catalysed by molybdopterin synthase catalytic subunit: LMH63_00305.
4) Molybdopterin => Adenylated molybdopterin. ATP + Molybdopterin <=> Diphosphate + Adenylated molybdopterin (R09726, EC 2.7.7.75). Catalysed by molybdopterin adenylyltransferase: moaB (LMH63_01905).
5) Adenylated molybdopterin => Molybdoenzyme molybdenum cofactor. Adenylated molybdopterin + Molybdate <=> Molybdoenzyme molybdenum cofactor + AMP + H2O (R09735, EC 2.10.1.1). Catalysed by molybdopterin molybdotransferase: LMH63_00320, LMH63_01985, LMH63_14655, LMH63_14660.

[Adenine ribonucleotide biosynthesis, IMP => ADP,ATP (module M00049, complete in this genome)]
1) IMP => N6-(1,2-Dicarboxyethyl)-AMP. GTP + IMP + L-Aspartate <=> GDP + Orthophosphate + N6-(1,2-Dicarboxyethyl)-AMP (R01135, EC 6.3.4.4). Catalysed by adenylosuccinate synthase: LMH63_13545.
2) N6-(1,2-Dicarboxyethyl)-AMP => AMP. N6-(1,2-Dicarboxyethyl)-AMP <=> Fumarate + AMP (R01083, EC 4.3.2.2). Catalysed by adenylosuccinate lyase: purB (LMH63_11225).
3) AMP => ADP. ATP + AMP <=> 2 ADP (R00127, EC 2.7.4.3). Catalysed by adenylate kinase: adk (LMH63_13055).
4) ADP => ATP. ATP + NDP <=> ADP + Nucleoside triphosphate (R00331, EC 2.7.4.6). Catalysed by nucleoside-diphosphate kinase: ndk.

[C1-unit interconversion, prokaryotes (module M00140, complete in this genome)]
1) Tetrahydrofolate => 5,10-Methylenetetrahydrofolate. 5,10-Methylenetetrahydrofolate + Glycine + H2O <=> Tetrahydrofolate + L-Serine (R00945, EC 2.1.2.1). Catalysed by glycine hydroxymethyltransferase: LMH63_14640.
2) 5,10-Methylenetetrahydrofolate <=> 5,10-Methenyltetrahydrofolate. 5,10-Methylenetetrahydrofolate + NADP+ <=> 5,10-Methenyltetrahydrofolate + NADPH (R01220, EC 1.5.1.5). Catalysed by methylenetetrahydrofolate dehydrogenase (NADP+) / methenyltetrahydrofolate cyclohydrolase: folD (LMH63_13475).
3) 5,10-Methenyltetrahydrofolate <=> 10-Formyltetrahydrofolate. 5,10-Methenyltetrahydrofolate + H2O <=> 10-Formyltetrahydrofolate + H+ (R01655, EC 3.5.4.9). Catalysed by methylenetetrahydrofolate dehydrogenase (NADP+) / methenyltetrahydrofolate cyclohydrolase: folD.
4) 10-Formyltetrahydrofolate => Tetrahydrofolate. Tetrahydrofolate + Formate + ATP <=> ADP + Orthophosphate + 10-Formyltetrahydrofolate (R00943, EC 6.3.4.3). Catalysed by formate--tetrahydrofolate ligase: LMH63_08575.

[Lipoic acid biosynthesis, plants and bacteria, octanoyl-ACP => dihydrolipoyl-E2/H (module M00881, complete in this genome)]
1) Octanoyl-[acp] => [Lipoyl-carrier protein E2]-N6-octanoyl-L-lysine. Octanoyl-[acp] + Lipoyl-carrier protein E2 <=> [Lipoyl-carrier protein E2]-N6-octanoyl-L-lysine + Acyl-carrier protein (R12427, EC 2.3.1.181). Catalysed by lipoyl(octanoyl) transferase: lipB (LMH63_03910).
